Metabolic pathways - Cyclobacterium xiamenense (part 3 of 3)
KEGG pathway cxi01100
Organism: Cyclobacterium xiamenense (Prokaryotes > Bacteria > Bacteroidota > Cyclobacterium)
Projected from a reference pathway through KEGG orthologs, so not all of it need apply to this organism.
Only part of this genome's gene assignments is listed here.

## Further reactions
  2-Oxoadipate <=> Glutaryl-CoA. 2-Oxoadipate + CoA + NAD+ <=> Glutaryl-CoA + CO2 + NADH + H+ (R01933, EC 1.2.1.-). Catalysed by dihydrolipoyl dehydrogenase: lpdA.
  Malonyl-[acyl-carrier protein] + Hexadecanoyl-[acp] <=> 3-Oxostearoyl-[acp]. Hexadecanoyl-[acp] + Malonyl-[acyl-carrier protein] <=> 3-Oxostearoyl-[acp] + Acyl-carrier protein + CO2 (R07762, EC 2.3.1.179). Catalysed by 3-oxoacyl-[acyl-carrier-protein] synthase II: fabF.
  Propanoyl-CoA <=> 2-Methylacetoacetyl-CoA. Propanoyl-CoA + Acetyl-CoA <=> CoA + 2-Methylacetoacetyl-CoA (R00927, EC 2.3.1.16). Catalysed by acetyl-CoA acyltransferase: ABWH99_02270.
  2,5-Dichloro-4-oxohex-2-enedioate <=> 2,5-Dichloro-carboxymethylenebut-2-en-4-olide. 2,5-Dichloro-carboxymethylenebut-2-en-4-olide + H2O <=> 2,5-Dichloro-4-oxohex-2-enedioate (R06835, EC 3.1.1.45). Catalysed by carboxymethylenebutenolidase: ABWH99_06915.
  L-Glutamate <=> L-Glutamine. L-Glutamine + H2O <=> L-Glutamate + Ammonia (R00256, EC 3.5.1.2, 6.3.5.5). Catalysed by glutaminase: ABWH99_22415; carbamoyl-phosphate synthase small subunit: carA.
  L-Glutamate <=> D-Glutamate (R00260, EC 5.1.1.3). Catalysed by glutamate racemase: murI (ABWH99_07790).
  2-Oxoglutarate <=> L-Glutamate. 2 L-Glutamate + NADP+ <=> L-Glutamine + 2-Oxoglutarate + NADPH + H+ (R00114, EC 1.4.1.13). Catalysed by glutamate synthase (NADPH) large chain: gltB.
  L-Glutamate <=> (S)-1-Pyrroline-5-carboxylate. (S)-1-Pyrroline-5-carboxylate + NAD+ + 2 H2O <=> L-Glutamate + NADH + H+ (R00707, EC 1.2.1.88). Catalysed by 1-pyrroline-5-carboxylate dehydrogenase: pruA.
  L-erythro-4-Hydroxyglutamate <=> L-1-Pyrroline-3-hydroxy-5-carboxylate. L-1-Pyrroline-3-hydroxy-5-carboxylate + NAD+ + 2 H2O <=> L-erythro-4-Hydroxyglutamate + NADH + H+ (R04444, EC 1.2.1.88). Catalysed by 1-pyrroline-5-carboxylate dehydrogenase: pruA.
  L-erythro-4-Hydroxyglutamate <=> L-1-Pyrroline-3-hydroxy-5-carboxylate. L-1-Pyrroline-3-hydroxy-5-carboxylate + NADP+ + 2 H2O <=> L-erythro-4-Hydroxyglutamate + NADPH + H+ (R04445, EC 1.2.1.88). Catalysed by 1-pyrroline-5-carboxylate dehydrogenase: pruA.
  L-erythro-4-Hydroxyglutamate <=> L-4-Hydroxyglutamate semialdehyde. L-erythro-4-Hydroxyglutamate + NADH + H+ <=> L-4-Hydroxyglutamate semialdehyde + NAD+ + H2O (R05051, EC 1.2.1.88). Catalysed by 1-pyrroline-5-carboxylate dehydrogenase: pruA.
  Glycine <=> L-Threonine. L-Threonine <=> Glycine + Acetaldehyde (R00751, EC 4.1.2.48). Catalysed by threonine aldolase: ABWH99_16725.
  Acetate <=> Acetyl adenylate. ATP + Acetate <=> Diphosphate + Acetyl adenylate (R00316, EC 6.2.1.1). Catalysed by acetyl-CoA synthetase: acs.
  Acetyl adenylate <=> Acetyl-CoA. Acetyl adenylate + CoA <=> AMP + Acetyl-CoA (R00236, EC 6.2.1.1). Catalysed by acetyl-CoA synthetase: acs.
  Acetaldehyde <=> Acetate. Acetaldehyde + NADP+ + H2O <=> Acetate + NADPH + H+ (R00711, EC 1.2.1.-). Catalysed by aldehyde dehydrogenase: ABWH99_15245.
  (R)-Lactate <=> Methylglyoxal. (R)-Lactate <=> Methylglyoxal + H2O (R09796, EC 4.2.1.130). Catalysed by D-lactate dehydratase / protein deglycase: ABWH99_18225.
  Pyruvate <=> Acetyl-CoA. Pyruvate + CoA + NAD+ <=> Acetyl-CoA + CO2 + NADH + H+ (R00209, EC 1.2.1.104). Catalysed by pyruvate dehydrogenase E1 component subunit alpha: pdhA (ABWH99_23105); dihydrolipoyl dehydrogenase: lpdA.
  2-Oxoglutarate <=> Succinyl-CoA. 2-Oxoglutarate + CoA + NAD+ <=> Succinyl-CoA + CO2 + NADH + H+ (R08549, EC 1.2.1.105). Catalysed by dihydrolipoyl dehydrogenase: lpdA.
  D-Glutamate <=> D-Glutamine. D-Glutamine + H2O <=> D-Glutamate + Ammonia (R01579, EC 3.5.1.2). Catalysed by glutaminase: ABWH99_22415.
  2-Phenylacetamide <=> Phenylacetic acid. 2-Phenylacetamide + H2O <=> Phenylacetic acid + Ammonia (R02540, EC 3.5.1.4). Catalysed by amidase: ABWH99_00790.
  L-Phenylalanine <=> 2-Phenylacetamide. L-Phenylalanine + Oxygen <=> 2-Phenylacetamide + CO2 (R00698, EC 1.11.1.21). Catalysed by catalase-peroxidase: katG (ABWH99_00340).
  4-Coumaryl alcohol <=> p-Hydroxyphenyl lignin (R04007, EC 1.11.1.21). Catalysed by catalase-peroxidase: katG.
  Coniferyl alcohol <=> Guaiacyl lignin (R02596, EC 1.11.1.21). Catalysed by catalase-peroxidase: katG.
  Sinapyl alcohol <=> Syringyl lignin (R03919, EC 1.11.1.21). Catalysed by catalase-peroxidase: katG.
  Itaconate <=> Itaconyl-CoA. ATP + Itaconate + CoA <=> ADP + Orthophosphate + Itaconyl-CoA (R02404, EC 6.2.1.5). Catalysed by succinyl-CoA synthetase alpha subunit: sucD; succinyl-CoA synthetase beta subunit: sucC.
  GTP <=> Guanosine 3'-diphosphate 5'-triphosphate. ATP + GTP <=> AMP + Guanosine 3'-diphosphate 5'-triphosphate (R00429, EC 2.7.6.5). Catalysed by GTP diphosphokinase / guanosine-3',5'-bis(diphosphate) 3'-diphosphatase: ABWH99_07965.
  Guanosine 3',5'-bis(diphosphate) <=> GDP. Guanosine 3',5'-bis(diphosphate) + H2O <=> GDP + Diphosphate (R00336, EC 3.1.7.2). Catalysed by GTP diphosphokinase / guanosine-3',5'-bis(diphosphate) 3'-diphosphatase: ABWH99_07965.
  GTP <=> 3',5'-Cyclic GMP. GTP <=> 3',5'-Cyclic GMP + Diphosphate (R00434, EC 4.6.1.1). Catalysed by adenylate cyclase: ABWH99_22970.
  Guanine <=> GMP. GMP + Diphosphate <=> Guanine + 5-Phospho-alpha-D-ribose 1-diphosphate (R01229, EC 2.4.2.8). Catalysed by hypoxanthine phosphoribosyltransferase: hpt (ABWH99_04805).
  Xanthine <=> Xanthosine 5'-phosphate. Xanthosine 5'-phosphate + Diphosphate <=> Xanthine + 5-Phospho-alpha-D-ribose 1-diphosphate (R02142, EC 2.4.2.8). Catalysed by hypoxanthine phosphoribosyltransferase: hpt.
  Xanthosine 5'-phosphate <=> Xanthosine. Xanthosine 5'-phosphate + H2O <=> Xanthosine + Orthophosphate (R02719, EC 3.1.3.5). Catalysed by 5'/3'-nucleotidase: surE.
  dGTP <=> Deoxyguanosine. dGTP + H2O <=> Deoxyguanosine + Triphosphate (R01856, EC 3.1.5.1). Catalysed by dGTPase: dgt (ABWH99_01855).
  Deoxyguanosine <=> dGMP. dGMP + H2O <=> Deoxyguanosine + Orthophosphate (R01968, EC 3.1.3.5). Catalysed by 5'/3'-nucleotidase: surE.
  Tetrahydrofolate <=> 10-Formyltetrahydrofolate. 10-Formyltetrahydrofolate + H2O <=> Formate + Tetrahydrofolate (R00944, EC 3.5.1.10). Catalysed by formyltetrahydrofolate deformylase: purU (ABWH99_04685).
  Tetrahydrofolate <=> 5,10-Methenyltetrahydrofolate. 5'-Phosphoribosylglycinamide + 5,10-Methenyltetrahydrofolate + H2O <=> 5'-Phosphoribosyl-N-formylglycinamide + Tetrahydrofolate (R04326, EC 2.1.2.2). Catalysed by phosphoribosylglycinamide formyltransferase 1: purN.
  ATP <=> 3',5'-Cyclic AMP. ATP <=> 3',5'-Cyclic AMP + Diphosphate (R00089, EC 4.6.1.1). Catalysed by adenylate cyclase: ABWH99_22970.
  dAMP <=> Deoxyadenosine. dAMP + H2O <=> Deoxyadenosine + Orthophosphate (R02088, EC 3.1.3.5). Catalysed by 5'/3'-nucleotidase: surE.
  dAMP <=> Deoxyadenosine. ATP + Deoxyadenosine <=> ADP + dAMP (R02089, EC 2.7.1.76). Catalysed by deoxyadenosine/deoxycytidine kinase: ABWH99_13900.
  Hypoxanthine <=> Adenine. Adenine + H2O <=> Hypoxanthine + Ammonia (R01244, EC 3.5.4.2). Catalysed by adenine deaminase: ade (ABWH99_03735).
  IMP <=> Hypoxanthine. IMP + Diphosphate <=> Hypoxanthine + 5-Phospho-alpha-D-ribose 1-diphosphate (R01132, EC 2.4.2.8). Catalysed by hypoxanthine phosphoribosyltransferase: hpt.
  Chloroxanthin <=> Demethylspheroidene (R07534, EC 1.3.99.27). Catalysed by 1-hydroxycarotenoid 3,4-desaturase: crtD.
  Dimethylallyl diphosphate <=> tRNA containing 6-isopentenyladenosine. Dimethylallyl diphosphate + tRNA adenine <=> Diphosphate + tRNA containing 6-isopentenyladenosine (R01122, EC 2.5.1.75). Catalysed by tRNA dimethylallyltransferase: miaA (ABWH99_20755).
  alpha-D-Glucose <=> D-Fructose (R00878, EC 5.3.1.5). Catalysed by xylose isomerase: xylA (ABWH99_18755).
  D-Fructose 1-phosphate <=> Glycerone phosphate. D-Fructose 1-phosphate <=> Glycerone phosphate + D-Glyceraldehyde (R02568, EC 4.1.2.13). Catalysed by fructose-bisphosphate aldolase, class II: fbaA.
  alpha-D-Glucose <=> beta-D-Glucose (R01602, EC 5.1.3.3). Catalysed by aldose 1-epimerase: ABWH99_14455.
  beta-D-Glucose <=> beta-D-Glucose 6-phosphate. Polyphosphate + beta-D-Glucose <=> Polyphosphate + beta-D-Glucose 6-phosphate (R02187, EC 2.7.1.63). Catalysed by polyphosphate glucokinase: ppgK.
  CMP <=> Cytidine. CMP + H2O <=> Cytidine + Orthophosphate (R00511, EC 3.1.3.5). Catalysed by 5'/3'-nucleotidase: surE.
  Cytidine <=> Uridine. Cytidine + H2O <=> Uridine + Ammonia (R01878, EC 3.5.4.5). Catalysed by cytidine deaminase: ABWH99_02540.
  CMP <=> Cytidine. ATP + Cytidine <=> ADP + CMP (R00513, EC 2.7.1.48). Catalysed by uridine kinase: udk (ABWH99_01905).
  CMP <=> Cytidine. UTP + Cytidine <=> UDP + CMP (R00516). Catalysed by uridine kinase: udk.
  CMP <=> Cytidine. GTP + Cytidine <=> GDP + CMP (R00517, EC 2.7.1.48). Catalysed by uridine kinase: udk.
  CMP <=> Cytidine. dATP + Cytidine <=> dADP + CMP (R01548). Catalysed by uridine kinase: udk.
  CMP <=> Cytidine. dGTP + Cytidine <=> dGDP + CMP (R02091). Catalysed by uridine kinase: udk.
  CMP <=> Cytidine. dCTP + Cytidine <=> dCDP + CMP (R02371). Catalysed by uridine kinase: udk.
  CMP <=> Cytidine. dUTP + Cytidine <=> dUDP + CMP (R02372). Catalysed by uridine kinase: udk.
  CDP <=> CMP. ATP + CMP <=> ADP + CDP (R00512, EC 2.7.4.25). Catalysed by CMP/dCMP kinase: cmk (ABWH99_03740).
  dUMP <=> dCMP. dCMP + H2O <=> dUMP + Ammonia (R01663, EC 3.5.4.12). Catalysed by dCMP deaminase: ABWH99_17570.
  L-Serine <=> 5,10-Methylenetetrahydromethanopterin. L-Serine + 5,6,7,8-Tetrahydromethanopterin <=> 5,10-Methylenetetrahydromethanopterin + Glycine + H2O (R09099, EC 2.1.2.1). Catalysed by glycine hydroxymethyltransferase: glyA.
  Uroporphyrinogen I <=> Coproporphyrinogen I. Uroporphyrinogen I <=> Coproporphyrinogen I + 4 CO2 (R04972, EC 4.1.1.37). Catalysed by uroporphyrinogen decarboxylase: hemE.
  Heme <=> Heme O. Heme + H2O + trans,trans-Farnesyl diphosphate <=> Heme O + Diphosphate (R07411, EC 2.5.1.141). Catalysed by heme o synthase: cyoE (ABWH99_23365).
  Heme O <=> Heme A. Heme O + H2O + 2 Acceptor <=> Heme A + 2 Reduced acceptor (R07412, EC 1.17.99.9). Catalysed by heme a synthase: ABWH99_23370.
  Hydroxyproline <=> L-1-Pyrroline-3-hydroxy-5-carboxylate. Hydroxyproline + NAD+ <=> L-1-Pyrroline-3-hydroxy-5-carboxylate + NADH + H+ (R03291, EC 1.5.1.2). Catalysed by pyrroline-5-carboxylate reductase: proC.
  Hydroxyproline <=> L-1-Pyrroline-3-hydroxy-5-carboxylate. Hydroxyproline + NADP+ <=> L-1-Pyrroline-3-hydroxy-5-carboxylate + NADPH + H+ (R03293, EC 1.5.1.2). Catalysed by pyrroline-5-carboxylate reductase: proC.
  UMP <=> Uridine. UMP + H2O <=> Uridine + Orthophosphate (R00963, EC 3.1.3.5). Catalysed by 5'/3'-nucleotidase: surE.
  UMP <=> Uracil. UMP + Diphosphate <=> Uracil + 5-Phospho-alpha-D-ribose 1-diphosphate (R00966, EC 2.4.2.9). Catalysed by uracil phosphoribosyltransferase: upp (ABWH99_04790); pyrimidine operon attenuation protein / uracil phosphoribosyltransferase: pyrR (ABWH99_07755).
  UMP <=> Uridine. UTP + Uridine <=> UDP + UMP (R00967). Catalysed by uridine kinase: udk.
  UMP <=> Uridine. GTP + Uridine <=> GDP + UMP (R00968, EC 2.7.1.48). Catalysed by uridine kinase: udk.
  UMP <=> Uridine. ITP + Uridine <=> IDP + UMP (R00970). Catalysed by uridine kinase: udk.
  UMP <=> Uridine. dGTP + Uridine <=> dGDP + UMP (R01880). Catalysed by uridine kinase: udk.
  UMP <=> Uridine. dTTP + Uridine <=> dTDP + UMP (R02097). Catalysed by uridine kinase: udk.
  UMP <=> Uridine. dCTP + Uridine <=> dCDP + UMP (R02327). Catalysed by uridine kinase: udk.
  UMP <=> Uridine. dUTP + Uridine <=> dUDP + UMP (R02332). Catalysed by uridine kinase: udk.
  Thiamin diphosphate <=> Thiamin monophosphate. Thiamin diphosphate + H2O <=> Thiamin monophosphate + Orthophosphate (R00615, EC 3.6.1.-). Catalysed by ribosome biogenesis GTPase / thiamine phosphate phosphatase: rsgA.
  Links Ubiquinol and Ubiquinone. 2 Ubiquinol + Oxygen + 4 H+ <=> 2 Ubiquinone + 2 H2O + 4 H+ (R11325, EC 7.1.1.7). Catalysed by cytochrome bd ubiquinol oxidase subunit I: ABWH99_15205; cytochrome bd ubiquinol oxidase subunit II: cydB (ABWH99_15200).
  UDP-N-acetylmuramoyl-L-alanyl-gamma-D-glutamyl-meso-2,6-diaminopimelate <=> UDP-N-acetylmuramoyl-L-alanyl-D-glutamyl-6-carboxy-L-lysyl-D-alanyl-D-alanine. ATP + UDP-N-acetylmuramoyl-L-alanyl-gamma-D-glutamyl-meso-2,6-diaminopimelate + D-Alanyl-D-alanine <=> ADP + Orthophosphate + UDP-N-acetylmuramoyl-L-alanyl-D-glutamyl-6-carboxy-L-lysyl-D-alanyl-D-alanine (R04617, EC 6.3.2.10). Catalysed by UDP-N-acetylmuramoyl-tripeptide--D-alanyl-D-alanine ligase: murF (ABWH99_22495).
  UDP-N-acetylmuramoyl-L-alanyl-D-glutamyl-6-carboxy-L-lysyl-D-alanyl-D-alanine <=> Undecaprenyl-diphospho-N-acetylmuramoyl-L-alanyl-D-glutamyl-meso-2,6-diaminopimeloyl-D-alanyl-D-alanine. UDP-N-acetylmuramoyl-L-alanyl-D-glutamyl-6-carboxy-L-lysyl-D-alanyl-D-alanine + di-trans,poly-cis-Undecaprenyl phosphate <=> UMP + Undecaprenyl-diphospho-N-acetylmuramoyl-L-alanyl-D-glutamyl-meso-2,6-diaminopimeloyl-D-alanyl-D-alanine (R05630, EC 2.7.8.13). Catalysed by phospho-N-acetylmuramoyl-pentapeptide-transferase: mraY (ABWH99_20500).
  Undecaprenyl-diphospho-N-acetylmuramoyl-L-alanyl-D-glutamyl-meso-2,6-diaminopimeloyl-D-alanyl-D-alanine <=> Undecaprenyl-diphospho-N-acetylmuramoyl-(N-acetylglucosamine)-L-alanyl-D-glutamyl-meso-2,6-diaminopimeloyl-D-alanyl-D-alanine. Undecaprenyl-diphospho-N-acetylmuramoyl-L-alanyl-D-glutamyl-meso-2,6-diaminopimeloyl-D-alanyl-D-alanine + UDP-N-acetyl-alpha-D-glucosamine <=> Undecaprenyl-diphospho-N-acetylmuramoyl-(N-acetylglucosamine)-L-alanyl-D-glutamyl-meso-2,6-diaminopimeloyl-D-alanyl-D-alanine + UDP (R05032, EC 2.4.1.227). Catalysed by UDP-N-acetylglucosamine--N-acetylmuramyl-(pentapeptide) pyrophosphoryl-undecaprenol N-acetylglucosamine transferase: murG (ABWH99_20515).
  Cellulose <=> Cellodextrin. Cellulose + H2O <=> Cellulose + Cellodextrin (R11307, EC 3.2.1.4). Catalysed by endoglucanase: ABWH99_23465.
  Cellodextrin <=> Cellobiose (R11308, EC 3.2.1.4). Catalysed by endoglucanase: ABWH99_23465.
  D-Glucarate <=> 5-Dehydro-4-deoxy-D-glucarate. D-Glucarate <=> 5-Dehydro-4-deoxy-D-glucarate + H2O (R02752, EC 4.2.1.40). Catalysed by glucarate dehydratase: ABWH99_12485.
  D-Glucarate <=> 2-Dehydro-3-deoxy-D-glucarate. D-Glucarate <=> 2-Dehydro-3-deoxy-D-glucarate + H2O (R08056, EC 4.2.1.40). Catalysed by glucarate dehydratase: ABWH99_12485.
  3-Dehydro-L-gulonate <=> (4R,5S)-4,5,6-Trihydroxy-2,3-dioxohexanoate. 3-Dehydro-L-gulonate + NAD+ <=> (4R,5S)-4,5,6-Trihydroxy-2,3-dioxohexanoate + NADH + H+ (R02637, EC 1.1.1.130). Catalysed by 3-dehydro-L-gulonate 2-dehydrogenase: yiaK (ABWH99_19030).
  3-Dehydro-L-gulonate <=> (4R,5S)-4,5,6-Trihydroxy-2,3-dioxohexanoate. 3-Dehydro-L-gulonate + NADP+ <=> (4R,5S)-4,5,6-Trihydroxy-2,3-dioxohexanoate + NADPH + H+ (R02639, EC 1.1.1.130). Catalysed by 3-dehydro-L-gulonate 2-dehydrogenase: yiaK.
  (Indol-3-yl)acetamide <=> Indole-3-acetate. (Indol-3-yl)acetamide + H2O <=> Indole-3-acetate + Ammonia (R03096, EC 3.5.1.4). Catalysed by amidase: ABWH99_00790.
  L-Formylkynurenine <=> Formylanthranilate. L-Formylkynurenine + H2O <=> Formylanthranilate + L-Alanine (R03936, EC 3.7.1.3). Catalysed by kynureninase: kynU.
  Anthranilate <=> L-Kynurenine. L-Kynurenine + H2O <=> Anthranilate + L-Alanine (R00987, EC 3.7.1.3). Catalysed by kynureninase: kynU.
  3-Hydroxyanthranilate <=> Cinnavalininate. 2 3-Hydroxyanthranilate + 4 Oxygen <=> Cinnavalininate + 2 Superoxide + 2 Hydrogen peroxide + 2 H+ (R02670, EC 1.11.1.21). Catalysed by catalase-peroxidase: katG.
  Nicotinate <=> Nicotinamide. Nicotinamide + H2O <=> Nicotinate + Ammonia (R01268, EC 3.5.1.19). Catalysed by nicotinamidase/pyrazinamidase: pncA (ABWH99_11735).
  Nicotinate D-ribonucleotide <=> Nicotinate D-ribonucleoside. Nicotinate D-ribonucleotide + H2O <=> Nicotinate D-ribonucleoside + Orthophosphate (R03346, EC 3.1.3.5). Catalysed by 5'/3'-nucleotidase: surE.
  dGDP <=> dGMP. ATP + dGMP <=> ADP + dGDP (R02090, EC 2.7.4.8). Catalysed by guanylate kinase: gmk.
  dCDP <=> dCMP. ATP + dCMP <=> ADP + dCDP (R01665, EC 2.7.4.25). Catalysed by CMP/dCMP kinase: cmk.
  L-Alanine <=> D-Alanine (R00401, EC 5.1.1.1). Catalysed by alanine racemase: alr (ABWH99_04695), alr (ABWH99_14165).
  4-Guanidinobutanamide <=> 4-Guanidinobutanoate. 4-Guanidinobutanamide + H2O <=> 4-Guanidinobutanoate + Ammonia (R03180, EC 3.5.1.4). Catalysed by amidase: ABWH99_00790.
  Indole <=> L-Tryptophan. L-Serine + Indole <=> L-Tryptophan + H2O (R00674, EC 4.2.1.20). Catalysed by tryptophan synthase alpha chain: trpA.
  Thymidine <=> dTMP. ATP + Thymidine <=> ADP + dTMP (R01567, EC 2.7.1.21). Catalysed by thymidine kinase: ABWH99_19360.
  Thymidine <=> dTMP. dTMP + H2O <=> Thymidine + Orthophosphate (R01569, EC 3.1.3.5). Catalysed by 5'/3'-nucleotidase: surE.
  3-Oxopimeloyl-CoA <=> Glutaryl-CoA. 3-Oxopimeloyl-CoA + CoA <=> Glutaryl-CoA + Acetyl-CoA (R05586, EC 2.3.1.16). Catalysed by acetyl-CoA acyltransferase: ABWH99_02270.
  O-Acetyl-L-serine <=> S-Sulfo-L-cysteine. O-Acetyl-L-serine + Thiosulfate <=> S-Sulfo-L-cysteine + Acetate (R03132, EC 2.5.1.144). Catalysed by S-sulfo-L-cysteine synthase (O-acetyl-L-serine-dependent): cysM (ABWH99_21420).
  N-Acetylneuraminate <=> N-Acetyl-D-mannosamine. N-Acetylneuraminate <=> N-Acetyl-D-mannosamine + Pyruvate (R01811, EC 4.1.3.3). Catalysed by N-acetylneuraminate lyase: ABWH99_10580.
  Formaldehyde <=> Formate. Formaldehyde + NAD+ + H2O <=> Formate + NADH + H+ (R00604, EC 1.2.1.46). Catalysed by glutathione-independent formaldehyde dehydrogenase: fdhA (ABWH99_06140).
  Propanoate <=> Propanoyl-CoA. ATP + Propanoate + CoA <=> AMP + Diphosphate + Propanoyl-CoA (R00925, EC 6.2.1.1). Catalysed by acetyl-CoA synthetase: acs.
  D-Tagatose 6-phosphate <=> D-Tagatose 1,6-bisphosphate. D-Tagatose 6-phosphate + ATP <=> D-Tagatose 1,6-bisphosphate + ADP (R03236, EC 2.7.1.11). Catalysed by 6-phosphofructokinase 1: pfkA.
  D-Tagatose 6-phosphate <=> D-Tagatose 1,6-bisphosphate. CTP + D-Tagatose 6-phosphate <=> CDP + D-Tagatose 1,6-bisphosphate (R03237, EC 2.7.1.11). Catalysed by 6-phosphofructokinase 1: pfkA.
  D-Tagatose 6-phosphate <=> D-Tagatose 1,6-bisphosphate. UTP + D-Tagatose 6-phosphate <=> UDP + D-Tagatose 1,6-bisphosphate (R03238, EC 2.7.1.11). Catalysed by 6-phosphofructokinase 1: pfkA.
  D-Tagatose 6-phosphate <=> D-Tagatose 1,6-bisphosphate. ITP + D-Tagatose 6-phosphate <=> IDP + D-Tagatose 1,6-bisphosphate (R03239, EC 2.7.1.11). Catalysed by 6-phosphofructokinase 1: pfkA.
  Agmatine <=> N-Carbamoylputrescine. Agmatine + H2O <=> N-Carbamoylputrescine + Ammonia (R01416, EC 3.5.3.12). Catalysed by agmatine deiminase: ABWH99_17490.
  L-Glutamate 5-semialdehyde <=> L-Glutamate. L-Glutamate 5-semialdehyde + NAD+ + H2O <=> L-Glutamate + NADH + H+ (R00245, EC 1.2.1.88). Catalysed by 1-pyrroline-5-carboxylate dehydrogenase: pruA.
  sn-Glycerol 3-phosphate <=> Glycerol. ATP + Glycerol <=> ADP + sn-Glycerol 3-phosphate (R00847, EC 2.7.1.30). Catalysed by glycerol kinase: glpK (ABWH99_22735).
  N-Acetyl-D-glucosamine 6-phosphate <=> D-Glucosamine 6-phosphate. N-Acetyl-D-glucosamine 6-phosphate + H2O <=> D-Glucosamine 6-phosphate + Acetate (R02059, EC 3.5.1.25). Catalysed by N-acetylglucosamine-6-phosphate deacetylase: nagA (ABWH99_11365).
  D-Glucose 6-phosphate <=> D-Fructose 6-phosphate (R00771, EC 5.3.1.9). Catalysed by glucose-6-phosphate isomerase: pgi.
  Glutathione disulfide <=> Glutathione. Hydrogen peroxide + 2 Glutathione <=> Glutathione disulfide + 2 H2O (R00274, EC 1.11.1.9). Catalysed by glutathione peroxidase: ABWH99_13295.
  L-Fucono-1,5-lactone <=> L-Fuconate. L-Fucono-1,5-lactone + H2O <=> L-Fuconate (R10689, EC 3.1.1.120). Catalysed by L-fucono-1,5-lactonase: ABWH99_12380.
  4-Hydroxy-2-oxoglutarate <=> Glyoxylate. 4-Hydroxy-2-oxoglutarate <=> Pyruvate + Glyoxylate (R00470, EC 4.1.3.42). Catalysed by 2-dehydro-3-deoxyphosphogluconate aldolase / (4S)-4-hydroxy-2-oxoglutarate aldolase: eda.
  L-Asparagine <=> L-Aspartate. ATP + L-Aspartate + Ammonia <=> AMP + Diphosphate + L-Asparagine (R00483, EC 6.3.1.1). Catalysed by aspartate--ammonia ligase: asnA (ABWH99_08040).
  L-Asparagine <=> L-Aspartate. ATP + L-Aspartate + L-Glutamine + H2O <=> AMP + Diphosphate + L-Asparagine + L-Glutamate (R00578, EC 6.3.5.4). Catalysed by asparagine synthase (glutamine-hydrolysing): asnB (ABWH99_07235), asnB (ABWH99_23245).
  ITP <=> IDP. ITP + H2O <=> IDP + Orthophosphate (R00719, EC 3.6.1.73). Catalysed by inosine/xanthosine triphosphatase: yjjX (ABWH99_03220).
  ITP <=> IDP. ATP + IDP <=> ADP + ITP (R00722, EC 2.7.4.6). Catalysed by nucleoside-diphosphate kinase: ABWH99_01140.
  D-Ribose <=> D-Ribose 5-phosphate. ATP + D-Ribose <=> ADP + D-Ribose 5-phosphate (R01051, EC 2.7.1.15). Catalysed by ribokinase: rbsK (ABWH99_17310).
  D-Xylose <=> D-Xylulose (R01432, EC 5.3.1.5). Catalysed by xylose isomerase: xylA.
  Deoxycytidine <=> dCMP. dCMP + H2O <=> Deoxycytidine + Orthophosphate (R01664, EC 3.1.3.5). Catalysed by 5'/3'-nucleotidase: surE.
  Deoxycytidine <=> dCMP. ATP + Deoxycytidine <=> ADP + dCMP (R01666, EC 2.7.1.74). Catalysed by deoxyadenosine/deoxycytidine kinase: ABWH99_13900.
  O-Acetyl-L-homoserine <=> L-Homoserine. Acetyl-CoA + L-Homoserine <=> CoA + O-Acetyl-L-homoserine (R01776, EC 2.3.1.31). Catalysed by homoserine O-acetyltransferase/O-succinyltransferase: metX.
  Nicotinamide-beta-riboside <=> Nicotinamide D-ribonucleotide. Nicotinamide D-ribonucleotide + H2O <=> Nicotinamide-beta-riboside + Orthophosphate (R02323, EC 3.1.3.5). Catalysed by 5'/3'-nucleotidase: surE.
  Nicotinamide D-ribonucleotide <=> NAD+. ATP + Nicotinamide D-ribonucleotide <=> Diphosphate + NAD+ (R00137, EC 2.7.7.18). Catalysed by nicotinate-nucleotide adenylyltransferase: nadD.
  L-Rhamnose <=> L-Rhamnulose (R02437, EC 5.3.1.14). Catalysed by L-rhamnose isomerase / sugar isomerase: ABWH99_02150.
  Deoxycytidine <=> Deoxyuridine. Deoxycytidine + H2O <=> Deoxyuridine + Ammonia (R02485, EC 3.5.4.5). Catalysed by cytidine deaminase: ABWH99_02540.
  Deoxyuridine <=> dUMP. ATP + Deoxyuridine <=> ADP + dUMP (R02099, EC 2.7.1.21). Catalysed by thymidine kinase: ABWH99_19360.
  Deoxyuridine <=> dUMP. dUMP + H2O <=> Deoxyuridine + Orthophosphate (R02102, EC 3.1.3.5). Catalysed by 5'/3'-nucleotidase: surE.
  beta-D-Fructose 6-phosphate <=> alpha-D-Glucose 6-phosphate. alpha-D-Glucose 6-phosphate <=> beta-D-Fructose 6-phosphate (R02740, EC 5.3.1.9). Catalysed by glucose-6-phosphate isomerase: pgi.
  2-Deoxy-D-ribose 5-phosphate <=> D-Glyceraldehyde 3-phosphate. 2-Deoxy-D-ribose 5-phosphate <=> D-Glyceraldehyde 3-phosphate + Acetaldehyde (R01066, EC 4.1.2.4). Catalysed by deoxyribose-phosphate aldolase: deoC (ABWH99_02910).
  2-Deoxy-D-ribose 5-phosphate <=> Deoxyribose. 2-Deoxy-D-ribose 5-phosphate + ADP <=> Deoxyribose + ATP (R02750, EC 2.7.1.15). Catalysed by ribokinase: rbsK.
  UDP-N-acetylmuramoyl-L-alanine <=> UDP-N-acetylmuramoyl-L-alanyl-D-glutamate. ATP + UDP-N-acetylmuramoyl-L-alanine + D-Glutamate <=> ADP + Orthophosphate + UDP-N-acetylmuramoyl-L-alanyl-D-glutamate (R02783, EC 6.3.2.9). Catalysed by UDP-N-acetylmuramoylalanine--D-glutamate ligase: murD (ABWH99_20505).
  UDP-N-acetylmuramoyl-L-alanyl-gamma-D-glutamyl-L-lysine <=> UDPMurNAc(oyl-L-Ala-D-gamma-Glu-L-Lys-D-Ala-D-Ala). ATP + UDP-N-acetylmuramoyl-L-alanyl-gamma-D-glutamyl-L-lysine + D-Alanyl-D-alanine <=> ADP + Orthophosphate + UDPMurNAc(oyl-L-Ala-D-gamma-Glu-L-Lys-D-Ala-D-Ala) (R04573, EC 6.3.2.10). Catalysed by UDP-N-acetylmuramoyl-tripeptide--D-alanyl-D-alanine ligase: murF.
  UDPMurNAc(oyl-L-Ala-D-gamma-Glu-L-Lys-D-Ala-D-Ala) <=> MurAc(oyl-L-Ala-D-gamma-Glu-L-Lys-D-Ala-D-Ala)-diphospho-undecaprenol. UDPMurNAc(oyl-L-Ala-D-gamma-Glu-L-Lys-D-Ala-D-Ala) + di-trans,poly-cis-Undecaprenyl phosphate <=> UMP + MurAc(oyl-L-Ala-D-gamma-Glu-L-Lys-D-Ala-D-Ala)-diphospho-undecaprenol (R05629, EC 2.7.8.13). Catalysed by phospho-N-acetylmuramoyl-pentapeptide-transferase: mraY.
  MurAc(oyl-L-Ala-D-gamma-Glu-L-Lys-D-Ala-D-Ala)-diphospho-undecaprenol <=> Undecaprenyl-diphospho-N-acetylmuramoyl-(N-acetylglucosamine)-L-alanyl-gamma-D-glutamyl-L-lysyl-D-alanyl-D-alanine. MurAc(oyl-L-Ala-D-gamma-Glu-L-Lys-D-Ala-D-Ala)-diphospho-undecaprenol + UDP-N-acetyl-alpha-D-glucosamine <=> Undecaprenyl-diphospho-N-acetylmuramoyl-(N-acetylglucosamine)-L-alanyl-gamma-D-glutamyl-L-lysyl-D-alanyl-D-alanine + UDP (R05662, EC 2.4.1.227). Catalysed by UDP-N-acetylglucosamine--N-acetylmuramyl-(pentapeptide) pyrophosphoryl-undecaprenol N-acetylglucosamine transferase: murG.
  UDP-N-acetylmuramoyl-L-alanine <=> UDP-N-acetylmuramate. ATP + UDP-N-acetylmuramate + L-Alanine <=> ADP + Orthophosphate + UDP-N-acetylmuramoyl-L-alanine (R03193, EC 6.3.2.8). Catalysed by UDP-N-acetylmuramate--alanine ligase: murC (ABWH99_20520).
  3'-AMP <=> Adenosine. 3'-AMP + H2O <=> Adenosine + Orthophosphate (R01562, EC 3.1.3.6). Catalysed by 5'/3'-nucleotidase: surE.
  3'-UMP <=> Uridine. 3'-UMP + H2O <=> Uridine + Orthophosphate (R01877, EC 3.1.3.6). Catalysed by 5'/3'-nucleotidase: surE.
  Carbamate <=> Carbamoyl phosphate. ATP + Carbamate <=> ADP + Carbamoyl phosphate (R01395, EC 6.3.5.5). Catalysed by carbamoyl-phosphate synthase small subunit: carA.
  D-Allose 6-phosphate <=> D-Allulose 6-phosphate (R09030, EC 5.3.1.6). Catalysed by ribose 5-phosphate isomerase B: rpiB.
  Hydrogen selenide <=> Selenophosphoric acid. ATP + Hydrogen selenide + H2O <=> AMP + Selenophosphoric acid + Orthophosphate (R03595, EC 2.7.9.3). Catalysed by selenide, water dikinase: selD (ABWH99_04465).
  Selenophosphoric acid <=> L-Selenocysteinyl-tRNA(Sec). L-Seryl-tRNA(Sec) + Selenophosphoric acid <=> L-Selenocysteinyl-tRNA(Sec) + Orthophosphate (R08219, EC 2.9.1.1). Catalysed by L-seryl-tRNA(Ser) seleniumtransferase: ABWH99_03555.
  Glutaminyl-tRNA <=> L-Glutamyl-tRNA(Gln). Glutaminyl-tRNA + L-Glutamate + Orthophosphate + ADP <=> L-Glutamyl-tRNA(Gln) + L-Glutamine + ATP + H2O (R03905, EC 6.3.5.7). Catalysed by aspartyl-tRNA(Asn)/glutamyl-tRNA(Gln) amidotransferase subunit B: gatB (ABWH99_20315); aspartyl-tRNA(Asn)/glutamyl-tRNA(Gln) amidotransferase subunit C: gatC (ABWH99_05490).
  3'-CMP <=> Cytidine. 3'-CMP + H2O <=> Cytidine + Orthophosphate (R02370, EC 3.1.3.6). Catalysed by 5'/3'-nucleotidase: surE.
  2-Aminoethylphosphonate <=> Phosphonoacetaldehyde. 2-Aminoethylphosphonate + Pyruvate <=> Phosphonoacetaldehyde + L-Alanine (R04152, EC 2.6.1.37). Catalysed by 2-aminoethylphosphonate-pyruvate transaminase: phnW (ABWH99_03460).
  Selenohomocysteine <=> L-Selenomethionine. Selenohomocysteine + 5-Methyltetrahydropteroyltri-L-glutamate <=> L-Selenomethionine + Tetrahydropteroyltri-L-glutamate (R09365, EC 2.1.1.13). Catalysed by 5-methyltetrahydrofolate--homocysteine methyltransferase: metH.
  L-Selenomethionine <=> Selenomethionyl-tRNA(Met). ATP + L-Selenomethionine + tRNA(Met) <=> AMP + Diphosphate + Selenomethionyl-tRNA(Met) (R04773, EC 6.1.1.10). Catalysed by methionyl-tRNA synthetase: metG (ABWH99_16645).
  D-Urobilinogen <=> Bilirubin beta-diglucuronide. Bilirubin beta-diglucuronide + 2 H2O + 3 Reduced acceptor <=> D-Urobilinogen + 2 D-Glucuronate + 3 Acceptor (R04979, EC 3.2.1.31). Catalysed by beta-glucuronidase: uidA.
  Guanosine 3'-phosphate <=> Guanosine. Guanosine 3'-phosphate + H2O <=> Guanosine + Orthophosphate (R02148, EC 3.1.3.6). Catalysed by 5'/3'-nucleotidase: surE.
  trans-3-Chloro-2-propene-1-ol <=> trans-1,3-Dichloropropene. trans-1,3-Dichloropropene + H2O <=> trans-3-Chloro-2-propene-1-ol + Hydrochloric acid (R05367, EC 3.8.1.5). Catalysed by haloalkane dehalogenase: ABWH99_15835.
  cis-3-Chloro-2-propene-1-ol <=> cis-1,3-Dichloropropene. cis-1,3-Dichloropropene + H2O <=> cis-3-Chloro-2-propene-1-ol + Hydrochloric acid (R05368, EC 3.8.1.5). Catalysed by haloalkane dehalogenase: ABWH99_15835.
  2-Chloroethanol <=> 1,2-Dichloroethane. 1,2-Dichloroethane + H2O <=> 2-Chloroethanol + Hydrochloric acid (R05284, EC 3.8.1.5). Catalysed by haloalkane dehalogenase: ABWH99_15835.
  cis-2-Chloro-4-carboxymethylenebut-2-en-1,4-olide <=> 2-Chloromaleylacetate. cis-2-Chloro-4-carboxymethylenebut-2-en-1,4-olide + H2O <=> 2-Chloromaleylacetate (R05511, EC 3.1.1.45). Catalysed by carboxymethylenebutenolidase: ABWH99_06915.
  L-Allothreonine <=> Glycine. L-Allothreonine <=> Glycine + Acetaldehyde (R06171, EC 4.1.2.48). Catalysed by threonine aldolase: ABWH99_16725.
  4-Fluoromuconolactone <=> 2-Maleylacetate. 4-Fluoromuconolactone + H2O <=> 2-Maleylacetate + Hydrofluoric acid (R08121, EC 3.1.1.45). Catalysed by carboxymethylenebutenolidase: ABWH99_06915.
  (S)-2-Aminobutanoate <=> 2-Oxobutanoate. (S)-2-Aminobutanoate + 2-Oxoglutarate <=> 2-Oxobutanoate + L-Glutamate (R10991, EC 2.6.1.42). Catalysed by branched-chain amino acid aminotransferase: ABWH99_13575, ABWH99_17825.
  Acyl-[acyl-carrier protein] + Malonyl-[acyl-carrier protein] <=> 3-Oxoacyl-[acyl-carrier protein] + CO2 + Acyl-carrier protein (R02768, EC 2.3.1.179). Catalysed by 3-oxoacyl-[acyl-carrier-protein] synthase II: fabF.
  1,3,4,6-Tetrachloro-1,4-cyclohexadiene + H2O <=> 2,4,5-Trichloro-2,5-cyclohexadiene-1-ol + Hydrochloric acid (R05369, EC 3.8.1.5). Catalysed by haloalkane dehalogenase: ABWH99_15835.
  2,4,5-Trichloro-2,5-cyclohexadiene-1-ol + H2O <=> 2,5-Dichloro-2,5-cyclohexadiene-1,4-diol + Hydrochloric acid (R05370, EC 3.8.1.5). Catalysed by haloalkane dehalogenase: ABWH99_15835.

## Other genes on the map
  ABWH99_11480: cbb3-type cytochrome c oxidase N-terminal domain-containing protein [K00406]
  atpF (ABWH99_04440): F0F1 ATP synthase subunit B [K02109]
  atpE (ABWH99_04435): ATP synthase F0 subunit C [K02110]
  ABWH99_23590: F0F1 ATP synthase subunit C [K02110]
  atpD (ABWH99_03880): F-type H+/Na+-transporting ATPase subunit beta [K02112; EC 7.1.2.2, 7.2.2.1]
  atpD (ABWH99_23615): F-type H+/Na+-transporting ATPase subunit beta [K02112; EC 7.1.2.2, 7.2.2.1]
  atpH (ABWH99_04445): F-type H+-transporting ATPase subunit delta [K02113]
  ABWH99_23610: F0F1 ATP synthase subunit epsilon [K02114]
  ABWH99_23355: cytochrome c oxidase subunit 3 [K02276; EC 7.1.1.9]
  mtgA (ABWH99_01680): peptidoglycan glycosyltransferase [K03814; EC 2.4.99.28]
  ABWH99_02480: c-type cytochrome [K08738]

## Modules complete in this genome
  Lysine biosynthesis, DAP aminotransferase pathway, aspartate => lysine (M00527)
  Histidine biosynthesis, PRPP => histidine (M00026)
  De novo purine biosynthesis, PRPP + glutamine => IMP (M00048)
  Adenine ribonucleotide biosynthesis, IMP => ADP,ATP (M00049)
  Guanine ribonucleotide biosynthesis, IMP => GDP,GTP (M00050)
  Cytochrome c oxidase, cbb3-type (M00156)
  CMP-KDO biosynthesis, ribulose-5P => CMP-KDO (M00063)
  Citrate cycle, second carbon oxidation, 2-oxoglutarate => oxaloacetate (M00011)
  Glycolysis, core module involving three-carbon compounds (M00002)
  Gluconeogenesis, oxaloacetate => fructose-6P (M00003)
  Glycolysis (Embden-Meyerhof pathway), glucose => pyruvate (M00001)
  Pantothenate biosynthesis, valine/L-aspartate => pantothenate (M00119)
  Pentose phosphate pathway, non-oxidative phase, fructose-6P => ribose-5P (M00007)
  Proline biosynthesis, glutamate => proline (M00015)
  Coenzyme A biosynthesis, pantothenate => CoA (M00120)
  Heme biosynthesis, plants and bacteria, glutamate => heme (M00121)
  Assimilatory sulfate reduction, sulfate => H2S (M00176)
  Isoleucine biosynthesis, pyruvate => 2-oxobutanoate (M00535)
  Cytochrome c oxidase, prokaryotes (M00155)
  F-type ATPase, prokaryotes and chloroplasts (M00157)
  Leucine biosynthesis, 2-oxoisovalerate => 2-oxoisocaproate (M00432)
  Fatty acid biosynthesis, elongation (M00083)
  CAM (Crassulacean acid metabolism), dark (M00168)
  Phosphatidylethanolamine (PE) biosynthesis, PA => PS => PE (M00093)
  dTDP-L-Rha biosynthesis, Glc-1P => dTDP-L-Rha (M00793)
  Lipoic acid biosynthesis, plants and bacteria, octanoyl-ACP => dihydrolipoyl-E2/H (M00881)
  Proline metabolism (M00972)
  UDP-GlcA/GalA biosynthesis, UDP-Glc => UDP-GlcA => UDP-GalA (M00999)
  GDP-Man biosynthesis, Fru-6P => GDP-Man (M01000)
